One subsystem of AGORA2 Enterococcus faecalis TX2134, a genome-scale metabolic model of Enterococcus faecalis TX2134, version 2.01: 57 reactions and 31 genes.

1. CDP-glycerol polyglycerophosphate glycerophosphotransferase
   N-Acetyl-beta-D-mannosaminyl-1,4-N-acetyl-D- glucosaminyldiphosphoundecaprenol + 45 CDPglycerol ⇌ 45 CMP + 45 H+ + Prenol-45n teichoic acid  (cytosol)
   Genes: 749518.3.peg.2226

2. D-alanine-polyphosphoribitol ligase
   45 D-alanine + 45 ATP + Prenol-45n teichoic acid → 45 AMP + 45 H2O + 45 Diphosphate + Prenol-45n teichoic acid-alanine substituted  (cytosol)
   Genes: 749518.3.peg.2422 and 749518.3.peg.2423 and 749518.3.peg.2424 and 749518.3.peg.2425

3. Teichoic acid D-alanine substituted export
   Peptidoglycan polymer (n-1 subunits) + Prenol-45n teichoic acid-alanine substituted ⇌ glycerol teichoic acid (n=45), linked, D-ala substituted + Undecaprenyl phosphate  (cytosol)
   Genes: (749518.3.peg.2218 and 749518.3.peg.2219) or (749518.3.peg.2709 and 749518.3.peg.2710)

4. UDP-N-acetylglucosamine:undecaprenylphosphate N-acetylglucosamine -1-phosphate transferase, EC 2.7.8.33
   UDP-N-acetyl-alpha-D-glucosamine(2-) + Undecaprenyl phosphate → UMP + Undecaprenyl diphospho N-acetyl-glucosamine  (cytosol)
   Genes: 749518.3.peg.2697

5. Minor teichoic acid synthesis (n=30)
   H2O + 30 UDP-N-acetyl-D-galactosamine(2-) + 30 UDPglucose ⇌ minor teichoic acid (acetylgalactosamine glucose phosphate, n=30) + 30 UDP + 30 UMP  (cytosol)

6. phospho-N-acetylmuramoyl-pentapeptide-transferase (gamma-glutamate), EC 2.7.8.13
   UDP-N-acetylmuramoyl-L-alanyl-gamma-D-glutamyl-L-lysyl-D-alanyl-D-alanine + Undecaprenyl phosphate → Undecaprenyl-diphospho-N-acetylmuramoyl-L-alanyl-gamma-D-glutamyl-L-lysyl-D-alanyl-D-alanine + UMP  (cytosol)
   Genes: 749518.3.peg.1000

7. UDP-N-acetylglucosamine-N-acetylmuramyl-(pentapeptide)pyrophosphoryl-undecaprenol N-acetylglucosamine transferase, EC 2.4.1.227
   Undecaprenyl-diphospho-N-acetylmuramoyl-L-alanyl-gamma-D-glutamyl-L-lysyl-D-alanyl-D-alanine + UDP-N-acetyl-alpha-D-glucosamine(2-) → H+ + Undecaprenyl-diphospho-N-acetylmuramoyl-(N-acetylglucosamine)-L-alanyl-gamma-D-glutamyl-L-lysyl-D-alanyl-D-alanine + UDP  (cytosol)
   Genes: 749518.3.peg.1002

8. glutamine synthetase (uaaGgla), EC 6.3.1.2
   ATP + Ammonium + Undecaprenyl-diphospho-N-acetylmuramoyl-(N-acetylglucosamine)-L-alanyl-gamma-D-glutamyl-L-lysyl-D-alanyl-D-alanine → ADP + H+ + phosphate + Undecaprenyl-diphospho-N-acetylmuramoyl-(N-acetylglucosamine)-L-alanyl-D-isoglutaminyl-L-lysyl-D-alanyl-D-alanine  (cytosol)
   Genes: 749518.3.peg.1585

9. phospho-N-acetylmuramoyl-pentapeptide-transferase (meso-2,6-diaminopimelate), EC 2.7.8.13
   Undecaprenyl phosphate + UDP-N-acetylmuramoyl-L-alanyl-D-glutamyl-meso-2,6-diaminopimeloyl-D-alanyl-D-alanine → Undecaprenyl-diphospho-N-acetylmuramoyl-L-alanyl-D-glutamyl-meso-2,6-diaminopimeloyl-D-alanyl-D-alanine + UMP  (cytosol)
   Genes: 749518.3.peg.1000

10. UDP-N-acetylglucosamine-N-acetylmuramyl-(pentapeptide)pyrophosphoryl-undecaprenol N-acetylglucosamine transferase, EC 2.4.1.227
   UDP-N-acetyl-alpha-D-glucosamine(2-) + Undecaprenyl-diphospho-N-acetylmuramoyl-L-alanyl-D-glutamyl-meso-2,6-diaminopimeloyl-D-alanyl-D-alanine → H+ + Undecaprenyl-diphospho-N-acetylmuramoyl-(N-acetylglucosamine)-L-ala-D-glu-meso-2,6-diaminopimeloyl-D-ala-D-ala + UDP  (cytosol)
   Genes: 749518.3.peg.1002

11. glutamine synthetase (uaagmda), EC 6.3.1.2
   ATP + Ammonium + Undecaprenyl-diphospho-N-acetylmuramoyl-(N-acetylglucosamine)-L-ala-D-glu-meso-2,6-diaminopimeloyl-D-ala-D-ala → ADP + H+ + phosphate + Undecaprenyl-diphospho-N-acetylmuramoyl-(N-acetylglucosamine)-L-alanyl-D-glutaminyl-meso-2,6-diaminopimeloyl-D-alanyl-D-alanine  (cytosol)
   Genes: 749518.3.peg.1585

12. Peptidoglycan subunit synthesis
   Peptidoglycan polymer (n-1 subunits) + H+ + Undecaprenyl-diphospho-N-acetylmuramoyl-(N-acetylglucosamine)-L-ala-D-glu-meso-2,6-diaminopimeloyl-D-ala-D-ala → Peptidoglycan polymer (n subunits) + CO2 + Undecaprenyl diphosphate  (cytosol)
   Genes: 749518.3.peg.1313 or (749518.3.peg.163 and 749518.3.peg.2468)

13. undecaprenyl-diphosphatase, EC 3.6.1.27
   H2O + Undecaprenyl diphosphate → H+ + phosphate + Undecaprenyl phosphate  (cytosol)
   Genes: 749518.3.peg.2557

14. Teichoic acid glucose substituted export
   Peptidoglycan polymer (n-1 subunits) + Prenol-45n teichoic acid-glucose substituted ⇌ glycerol teichoic acid (n=45), linked, glucose substituted + Undecaprenyl phosphate  (cytosol)
   Genes: (749518.3.peg.2218 and 749518.3.peg.2219) or (749518.3.peg.2709 and 749518.3.peg.2710)

15. Teichoic acid unsubstituted export
   Peptidoglycan polymer (n-1 subunits) + Prenol-45n teichoic acid ⇌ glycerol teichoic acid (n=45), linked, unsubstituted + Undecaprenyl phosphate  (cytosol)
   Genes: (749518.3.peg.2218 and 749518.3.peg.2219) or (749518.3.peg.2709 and 749518.3.peg.2710)

16. Polyglycerol-phosphate alpha-glucosyltransferase
   Prenol-45n teichoic acid + 45 UDPglucose ⇌ 45 H+ + Prenol-45n teichoic acid-glucose substituted + 45 UDP  (cytosol)

17. Ethanolamine ammonia-lyase, EC 4.3.1.7
   Ethanolamine → Acetaldehyde + Ammonium  (cytosol)
   Genes: 749518.3.peg.464 and 749518.3.peg.465

18. glucosamine-1-phosphate N-acetyltransferase, EC 2.3.1.157
   Acetyl-CoA + D-Glucosamine 1-phosphate → N-Acetyl-D-glucosamine 1-phosphate + CoA + H+  (cytosol)
   Genes: 749518.3.1782_5_4.peg

19. glutamine synthetase (uaaAgld), EC 6.3.1.2
   ATP + Ammonium + Undecaprenyl-diphospho-N-acetylmuramoyl-(N-acetylglucosamine)-L-alanyl-D-glutamyl-L-lysyl-D-alanyl-D-alanine → ADP + H+ + phosphate + Undecaprenyl-diphospho-N-acetylmuramoyl-(N-acetylglucosamine)-L-alanyl-D-glutaminyl-L-lysyl-D-alanyl-D-alanine  (cytosol)
   Genes: 749518.3.peg.1585

20. Hexadecanoyl(palmitoyl)-glycerol-3-phosphate O-acyltransferase
   Glycerol 3-phosphate + fa6coa,Iso-C16:0 CoA Isohexadecanoyl-CoA ⇌ 1-hexadecanoyl-sn-glycerol 3-phosphate + CoA  (cytosol)
   Genes: 749518.3.peg.2123 and 749518.3.peg.453

21. phosphoglucosamine mutase, EC 5.4.2.10
   D-Glucosamine 1-phosphate ⇌ D-Glucosamine 6-phosphate  (cytosol)
   Genes: 749518.3.1581_3.peg or 749518.3.2471_3.peg or 749518.3.2571_3.peg

22. Stearoyl-glycerol-3-phosphate O-acyltransferase
   Glycerol 3-phosphate + Stearoyl-CoA (n-C18:0CoA) → 1-octadecanoyl-sn-glycerol 3-phosphate + CoA  (cytosol)
   Genes: 749518.3.peg.2123 and 749518.3.peg.453

23. Tetradecanoyl-CoA(myristoyl)-glycerol-3-phosphate O-acyltransferase
   Glycerol 3-phosphate + Tetradecanoyl-CoA (n-C14:0CoA) ⇌ 1-tetradecanoyl-sn-glycerol 3-phosphate + CoA  (cytosol)
   Genes: 749518.3.peg.2123 and 749518.3.peg.453

24. DTDP-4-Dehydrorhamnose 3, 5-Epimerase, EC 5.1.3.13
   dTDP-4-dehydro-6-deoxy-alpha-D-glucose(2-) → dTDP-4-dehydro-6-deoxy-L-mannose(2-)  (cytosol)
   Genes: 749518.3.peg.2702

25. myristoyl-lipoteichoic acid synthesis (n=24), linked, unsubstituted, EC 2.7.8.12
   24 CDPglycerol + Diglucosyl-1,2 dimyristoylglycerol ⇌ 24 CMP + 24 H+ + Myristoyllipoteichoic acid (n=24), linked, unsubstituted  (cytosol)
   Genes: 749518.3.peg.2226

26. Myristoyl-lipoteichoic acid synthesis n=24 unlinked D-alanine substituted
   24 D-alanine + 24 ATP + Myristoyllipoteichoic acid (n=24), linked, unsubstituted → 24 AMP + 24 H2O + Myristoyllipoteichoic acid (n=24), linked, D-alanine substituted + 24 Diphosphate  (cytosol)
   Genes: 749518.3.peg.2422

27. myristoyl-lipoteichoic acid synthesis (n=24), linked, N-acetylglucosamine substituted, EC 2.7.8.-
   Myristoyllipoteichoic acid (n=24), linked, unsubstituted + 24 UDP-N-acetyl-alpha-D-glucosamine(2-) ⇌ 24 H+ + Myristoyllipoteichoic acid (n=24), linked, N-acetyl-D-glucosamine + 24 UDP  (cytosol)
   Genes: 749518.3.peg.2697

28. palmitoyl-lipoteichoic acid synthesis (n=24), linked, unsubstituted, EC 2.7.8.12
   24 CDPglycerol + Diglucosyl-1,2 dipalmitoylglycerol ⇌ 24 CMP + 24 H+ + Palmitoyllipoteichoic acid (n=24), linked, unsubstituted  (cytosol)
   Genes: 749518.3.peg.2226

29. Palmitoyl-lipoteichoic acid synthesis n=24 unlinked D-alanine substituted
   24 D-alanine + 24 ATP + Palmitoyllipoteichoic acid (n=24), linked, unsubstituted → 24 AMP + 24 H2O + Palmitoyllipoteichoic acid (n=24), linked, D-alanine substituted + 24 Diphosphate  (cytosol)
   Genes: 749518.3.peg.2422

30. palmitoyl-lipoteichoic acid synthesis (n=24), linked, N-acetylglucosamine substituted, EC 2.7.8.-
   Palmitoyllipoteichoic acid (n=24), linked, unsubstituted + 24 UDP-N-acetyl-alpha-D-glucosamine(2-) ⇌ 24 H+ + Palmitoyllipoteichoic acid (n=24), linked, N-acetyl-D-glucosamine + 24 UDP  (cytosol)
   Genes: 749518.3.peg.2697

31. stearoyl-lipoteichoic acid synthesis (n=24), linked, unsubstituted, EC 2.7.8.12
   24 CDPglycerol + Diglucosyl-1,2 distearoylglycerol ⇌ 24 CMP + 24 H+ + Stearoyllipoteichoic acid (n=24), linked, unsubstituted  (cytosol)
   Genes: 749518.3.peg.2226

32. Stearoyl-lipoteichoic acid synthesis n=24 unlinked D-alanine substituted
   24 D-alanine + 24 ATP + Stearoyllipoteichoic acid (n=24), linked, unsubstituted → 24 AMP + 24 H2O + 24 Diphosphate + Stearoyllipoteichoic acid (n=24), linked, D-alanine substituted  (cytosol)
   Genes: 749518.3.peg.2422

33. stearoyl-lipoteichoic acid synthesis (n=24), linked, N-acetylglucosamine substituted, EC 2.7.8.-
   Stearoyllipoteichoic acid (n=24), linked, unsubstituted + 24 UDP-N-acetyl-alpha-D-glucosamine(2-) ⇌ 24 H+ + Stearoyllipoteichoic acid (n=24), linked, N-acetyl-D-glucosamine + 24 UDP  (cytosol)
   Genes: 749518.3.peg.2697

34. anteisopentadecanoyl-lipoteichoic acid synthesis (n=24), linked, unsubstituted, EC 2.7.8.12
   24 CDPglycerol + Diglucosyl-1,2 dianteisopentadecanoylglycerol ⇌ Anteisopentadecanoyllipoteichoic acid (n=24), linked, unsubstituted + 24 CMP + 24 H+  (cytosol)
   Genes: 749518.3.peg.2226

35. Anteisopentadecanoyl-lipoteichoic acid synthesis n=24 unlinked D-alanine substituted
   Anteisopentadecanoyllipoteichoic acid (n=24), linked, unsubstituted + 24 D-alanine + 24 ATP → Anteisopentadecanoyllipoteichoic acid (n=24), linked, D-alanine substituted + 24 AMP + 24 H2O + 24 Diphosphate  (cytosol)
   Genes: 749518.3.peg.2422

36. anteisopentadecanoyl-lipoteichoic acid synthesis (n=24), linked, N-acetylglucosamine substituted, EC 2.7.8.-
   Anteisopentadecanoyllipoteichoic acid (n=24), linked, unsubstituted + 24 UDP-N-acetyl-alpha-D-glucosamine(2-) ⇌ Anteisopentadecanoyllipoteichoic acid (n=24), linked, N-acetyl-D-glucosamine + 24 H+ + 24 UDP  (cytosol)
   Genes: 749518.3.peg.2697

37. anteisoheptadecanoyl-lipoteichoic acid synthesis (n=24), linked, unsubstituted, EC 2.7.8.12
   24 CDPglycerol + Diglucosyl-1,2 dianteisoheptadecanoylglycerol ⇌ Anteisoheptadecanoyllipoteichoic acid (n=24), linked, unsubstituted + 24 CMP + 24 H+  (cytosol)
   Genes: 749518.3.peg.2226

38. Anteisoheptadecanoyl-lipoteichoic acid synthesis n=24 unlinked D-alanine substituted
   Anteisoheptadecanoyllipoteichoic acid (n=24), linked, unsubstituted + 24 D-alanine + 24 ATP → Anteisoheptadecanoyllipoteichoic acid (n=24), linked, D-alanine substituted + 24 AMP + 24 H2O + 24 Diphosphate  (cytosol)
   Genes: 749518.3.peg.2422

39. anteisoheptadecanoyl-lipoteichoic acid synthesis (n=24), linked, N-acetylglucosamine substituted, EC 2.7.8.-
   Anteisoheptadecanoyllipoteichoic acid (n=24), linked, unsubstituted + 24 UDP-N-acetyl-alpha-D-glucosamine(2-) ⇌ Anteisoheptadecanoyllipoteichoic acid (n=24), linked, N-acetyl-D-glucosamine + 24 H+ + 24 UDP  (cytosol)
   Genes: 749518.3.peg.2697

40. isotetradecanoyl-lipoteichoic acid synthesis (n=24), linked, unsubstituted, EC 2.7.8.12
   24 CDPglycerol + Diglucosyl-1,2 diisotetradecanoylglycerol ⇌ 24 CMP + 24 H+ + Isotetradecanoyllipoteichoic acid (n=24), linked, unsubstituted  (cytosol)
   Genes: 749518.3.peg.2226

41. Isotetradecanoyl-lipoteichoic acid synthesis n=24 unlinked D-alanine substituted
   24 D-alanine + 24 ATP + Isotetradecanoyllipoteichoic acid (n=24), linked, unsubstituted → 24 AMP + 24 H2O + Isotetradecanoyllipoteichoic acid (n=24), linked, D-alanine substituted + 24 Diphosphate  (cytosol)
   Genes: 749518.3.peg.2422

42. isotetradecanoyl-lipoteichoic acid synthesis (n=24), linked, N-acetylglucosamine substituted, EC 2.7.8.-
   Isotetradecanoyllipoteichoic acid (n=24), linked, unsubstituted + 24 UDP-N-acetyl-alpha-D-glucosamine(2-) ⇌ 24 H+ + Isotetradecanoyllipoteichoic acid (n=24), linked, N-acetyl-D-glucosamine + 24 UDP  (cytosol)
   Genes: 749518.3.peg.2697

43. isopentadecanoyl-lipoteichoic acid synthesis (n=24), linked, unsubstituted, EC 2.7.8.12
   24 CDPglycerol + Diglucosyl-1,2 diisopentadecanoylglycerol ⇌ 24 CMP + 24 H+ + Isopentadecanoyllipoteichoic acid (n=24), linked, unsubstituted  (cytosol)
   Genes: 749518.3.peg.2226

44. Isopentadecanoyl-lipoteichoic acid synthesis n=24 unlinked D-alanine substituted
   24 D-alanine + 24 ATP + Isopentadecanoyllipoteichoic acid (n=24), linked, unsubstituted → 24 AMP + 24 H2O + Isopentadecanoyllipoteichoic acid (n=24), linked, D-alanine substituted + 24 Diphosphate  (cytosol)
   Genes: 749518.3.peg.2422

45. isopentadecanoyl-lipoteichoic acid synthesis (n=24), linked, N-acetylglucosamine substituted, EC 2.7.8.-
   Isopentadecanoyllipoteichoic acid (n=24), linked, unsubstituted + 24 UDP-N-acetyl-alpha-D-glucosamine(2-) ⇌ 24 H+ + Isopentadecanoyllipoteichoic acid (n=24), linked, N-acetyl-D-glucosamine + 24 UDP  (cytosol)
   Genes: 749518.3.peg.2697

46. isohexadecanoyl-lipoteichoic acid synthesis (n=24), linked, unsubstituted, EC 2.7.8.12
   24 CDPglycerol + Diglucosyl-1,2 diisohexadecanoylglycerol ⇌ 24 CMP + 24 H+ + Isohexadecanoyllipoteichoic acid (n=24), linked, unsubstituted  (cytosol)
   Genes: 749518.3.peg.2226

47. Isohexadecanoyl-lipoteichoic acid synthesis n=24 unlinked D-alanine substituted
   24 D-alanine + 24 ATP + Isohexadecanoyllipoteichoic acid (n=24), linked, unsubstituted → 24 AMP + 24 H2O + Isohexadecanoyllipoteichoic acid (n=24), linked, D-alanine substituted + 24 Diphosphate  (cytosol)
   Genes: 749518.3.peg.2422

48. isohexadecanoyl-lipoteichoic acid synthesis (n=24), linked, N-acetylglucosamine substituted, EC 2.7.8.-
   Isohexadecanoyllipoteichoic acid (n=24), linked, unsubstituted + 24 UDP-N-acetyl-alpha-D-glucosamine(2-) ⇌ 24 H+ + Isohexadecanoyllipoteichoic acid (n=24), linked, N-acetyl-D-glucosamine + 24 UDP  (cytosol)
   Genes: 749518.3.peg.2697

49. isoheptadecanoyl-lipoteichoic acid synthesis (n=24), linked, unsubstituted, EC 2.7.8.12
   24 CDPglycerol + Diglucosyl-1,2 diisoheptadecanoylglycerol ⇌ 24 CMP + 24 H+ + Isoheptadecanoyllipoteichoic acid (n=24), linked, unsubstituted  (cytosol)
   Genes: 749518.3.peg.2226

50. Isoheptadecanoyl-lipoteichoic acid synthesis n=24 unlinked D-alanine substituted
   24 D-alanine + 24 ATP + Isoheptadecanoyllipoteichoic acid (n=24), linked, unsubstituted → 24 AMP + 24 H2O + Isoheptadecanoyllipoteichoic acid (n=24), linked, D-alanine substituted + 24 Diphosphate  (cytosol)
   Genes: 749518.3.peg.2422

51. isoheptadecanoyl-lipoteichoic acid synthesis (n=24), linked, N-acetylglucosamine substituted, EC 2.7.8.-
   Isoheptadecanoyllipoteichoic acid (n=24), linked, unsubstituted + 24 UDP-N-acetyl-alpha-D-glucosamine(2-) ⇌ 24 H+ + Isoheptadecanoyllipoteichoic acid (n=24), linked, N-acetyl-D-glucosamine + 24 UDP  (cytosol)
   Genes: 749518.3.peg.2697

52. UDP-N-acetylenolpyruvoylglucosamine reductase, EC 1.1.1.158
   H+ + NADPH + UDP-N-acetyl-3-O-(1-carboxyvinyl)-D-glucosamine → NADP+ + UDP-N-acetylmuramate  (cytosol)
   Genes: 749518.3.peg.2223 or 749518.3.peg.2410

53. UDP-N-acetylmuramoyl-L-alanine synthetase, EC 6.3.2.8
   L-alanine + ATP + UDP-N-acetylmuramate → ADP + H+ + phosphate + UDP-N-acetylmuramoyl-L-alanine  (cytosol)
   Genes: 749518.3.peg.1171

54. UDP-N-acetylmuramoyl-L-alanyl-D-glutamate synthetase, EC 6.3.2.9
   ATP + D-Glutamate + UDP-N-acetylmuramoyl-L-alanine → ADP + H+ + phosphate + UDP-N-acetylmuramoyl-L-alanyl-D-glutamate  (cytosol)
   Genes: 749518.3.peg.1001

55. UDP-N-acetylmuramoyl-L-alanyl-D-glutamyl-meso-2,6-diaminopimelate synthetase, EC 6.3.2.13
   meso-2,6-Diaminoheptanedioate + ATP + UDP-N-acetylmuramoyl-L-alanyl-D-glutamate → ADP + H+ + phosphate + UDP-N-acetylmuramoyl-L-alanyl-D-gamma-glutamyl-meso-2,6-diaminopimelate  (cytosol)

56. UDP-N-acetylmuramoyl-L-alanyl-D-glutamyl-meso-2,6-diaminopimeloyl-D-alanyl-D-alanine synthetase, EC 6.3.2.15
   D-Alanyl-D-alanine + ATP + UDP-N-acetylmuramoyl-L-alanyl-D-gamma-glutamyl-meso-2,6-diaminopimelate → ADP + H+ + phosphate + UDP-N-acetylmuramoyl-L-alanyl-D-glutamyl-meso-2,6-diaminopimeloyl-D-alanyl-D-alanine  (cytosol)
   Genes: 749518.3.peg.694

57. Undecaprenyl diphosphate synthase, EC 2.5.1.31
   Farnesyl diphosphate + 8 Isopentenyl diphosphate → 8 Diphosphate + Undecaprenyl diphosphate  (cytosol)

Genes: 749518.3.peg.2697, 749518.3.peg.2422, 749518.3.peg.2423, 749518.3.peg.2424, 749518.3.peg.2425, 749518.3.peg.2226, 749518.3.peg.464, 749518.3.peg.465, 749518.3.1782_5_4.peg, 749518.3.peg.1585, 749518.3.peg.2123, 749518.3.peg.453, 749518.3.peg.1000, 749518.3.peg.1313, 749518.3.peg.163, 749518.3.peg.2468, 749518.3.1581_3.peg, 749518.3.2471_3.peg, 749518.3.2571_3.peg, 749518.3.peg.2702, 749518.3.peg.2218, 749518.3.peg.2219, 749518.3.peg.2709, 749518.3.peg.2710, 749518.3.peg.1002, 749518.3.peg.1001, 749518.3.peg.1171, 749518.3.peg.2223, 749518.3.peg.2410, 749518.3.peg.2557, 749518.3.peg.694

Subsystem: Cell wall biosynthesis